One subsystem of AGORA2 Streptococcus agalactiae GB00555, a genome-scale metabolic model of Streptococcus agalactiae GB00555, version 2.01: 13 reactions and 5 genes.

reaction | equation | compartment | EC | gene rule | PMID
ATP phosphoribosyltransferase | ATP + 5-Phospho-alpha-D-ribose 1-diphosphate → Diphosphate + 1-(5-Phosphoribosyl)-ATP | cytosol | 2.4.2.17 | - | -
phosphoribosyl-ATP pyrophosphatase | H2O + 1-(5-Phosphoribosyl)-ATP → H+ + Diphosphate + 1-(5-Phosphoribosyl)-AMP | cytosol | 3.6.1.31 | - | -
phosphoribosyl-AMP cyclohydrolase | H2O + 1-(5-Phosphoribosyl)-AMP → 1-(5-Phosphoribosyl)-5-[(5-phosphoribosylamino)methylideneamino]imidazole-4-carboxamide | cytosol | 3.5.4.19 | - | -
1-(5-phosphoribosyl)-5-[(5-phosphoribosylamino)methylideneamino)imidazole-4-carboxamide isomerase | 1-(5-Phosphoribosyl)-5-[(5-phosphoribosylamino)methylideneamino]imidazole-4-carboxamide ⇌ 5-[(5-phospho-1-deoxyribulos-1-ylamino)methylideneamino]-1-(5-phosphoribosyl)imidazole-4-carboxamide | cytosol | 5.3.1.16 | - | -
Imidazole-glycerol-3-phosphate synthase | L-glutamine + 5-[(5-phospho-1-deoxyribulos-1-ylamino)methylideneamino]-1-(5-phosphoribosyl)imidazole-4-carboxamide → 5-Amino-1-(5-Phospho-D-ribosyl)imidazole-4-carboxamide + D-erythro-1-(Imidazol-4-yl)glycerol 3-phosphate + L-glutamate + H+ | cytosol | 2.4.2.- | - | -
imidazoleglycerol-phosphate dehydratase | D-erythro-1-(Imidazol-4-yl)glycerol 3-phosphate → H2O + 3-(Imidazol-4-yl)-2-oxopropyl phosphate | cytosol | 4.2.1.19 | - | -
Histidinol-phosphate aminotransferase (EC 2.6.1.9) | 2-Oxoglutarate + L-Histidinol phosphate ⇌ L-glutamate + 3-(Imidazol-4-yl)-2-oxopropyl phosphate | cytosol | 2.6.1.9 | - | -
formimidoylglutamase | N-Formimidoyl-L-glutamate + H2O + H+ → Formamide + L-glutamate | cytosol | 3.5.3.8 | SAG0328_RS112910 | -
histidinol-phosphatase | H2O + L-Histidinol phosphate → L-Histidinol + phosphate | cytosol | 3.1.3.15 | - | -
histidinol dehydrogenase | H2O + L-Histidinol + 2 NAD+ → 3 H+ + L-histidine + 2 NADH | cytosol | 1.1.1.23 | - | -
Histidine Decarboxylase | H+ + L-histidine → CO2 + Histamine | cytosol | 4.1.1.22, 4.1.1.28 | SAG0328_RS119670 or WP_000019266.1 | -
Imidazole Acetaldeyde Dehydrogenase | H2O + imidazole-4-acetaldehyde + NAD+ → 2 H+ + imidazol-4-ylacetate + NADH | cytosol | 1.2.1.3 | WP_000323650.1 | -
N-Formyl-L-aspartate amidohydrolase | H2O + N-Formyl-L-aspartate ⇌ L-aspartate + Formate | cytosol | - | SAG0328_RS116095 | -

Genes: SAG0328_RS112910, SAG0328_RS119670, WP_000019266.1, WP_000323650.1, SAG0328_RS116095

Subsystem: Histidine metabolism